Path2Models BMID000000140604: Retinol metabolism
Organism: Leptospirillum ferrooxidans (strain C2-3)
2 reactions and 1 gene.
The model assigns no subsystems; reactions are grouped by the KEGG pathway of their KEGG reaction, so a group may be only a fragment of its pathway. Arrows are two-way because the pipeline did not curate directions.

1. retinol:NAD+ oxidoreductase (MNXR4592_i), EC 1.1.1.1, 1.1.1.105
   H(+) + NADH(2-) + retinal <-> all-trans-retinol + NAD(+)  (intracellular)
   Genes: LFE_0427

2. retinol: NADP+ oxidoreductase (MNXR4593_i), EC 1.1.1.-, 1.1.1.105, 1.1.1.300
   H(+) + retinal + NADPH <-> all-trans-retinol + NADP(+)  (intracellular)
   Genes: LFE_0427